Lysine metabolism in an organism or community that the file does not name
Subsystem of SRR9205841.asm1 (Gibbons-Lab/2021_microbiome_course_data), a genome-scale metabolic model of an organism or community that the file does not name. It holds 19 reactions and 16 genes.
The model file names no subsystems; reactions are grouped by the subsystem or pathway that their identifiers have in BiGG, VMH, KEGG or MetaCyc, so a group may be only a fragment of its pathway.

1. Lysine racemase, EC 5.1.1.5, 5.1.1.9
   L-Lysine <-> D-Lysine  (cytosol)
   Genes: k141_35_79

2. D Amino acid dehydrogenase
   Flavin adenine dinucleotide oxidized + H2O + D-Lysine -> 6-Amino-2-oxohexanoate + Flavin adenine dinucleotide reduced + Ammonium  (cytosol)
   Genes: k141_453_431

3. PPD2CSPp spontaneous cyclization reaction
   6-Amino-2-oxohexanoate -> Delta1-Piperideine-2-carboxylate + H2O  (cytosol)
   Genes: none (spontaneous)

4. L PipecolateNADP 2 oxidoreductase, EC 1.5.1.1, 1.5.1.21, 1.5.1.25
   Delta1-Piperideine-2-carboxylate + H+ + Nicotinamide adenine dinucleotide phosphate - reduced -> L-pipecolic acid; piperidine-2-carboxylic acid + Nicotinamide adenine dinucleotide phosphate  (cytosol)

5. L Pipecolateoxygen 1 6 oxidoreductase, EC 1.5.3.7
   L-pipecolic acid; piperidine-2-carboxylic acid + O2 -> Hydrogen peroxide + H+ + 2,3,4,5-Tetrahydropyridine-2-carboxylate  (cytosol)
   Genes: k141_532_109

6. AAPSAS, EC 1.2.1.31, 1.4.1.18
   H2O + H+ + 2,3,4,5-Tetrahydropyridine-2-carboxylate <-> L 2 Aminoadipate 6 semialdehyde  (cytosol)
   Genes: none (spontaneous)

7. L-aminoadipate-semialdehyde dehydrogenase (NADH), EC 1.2.1.31
   L 2 Aminoadipate 6 semialdehyde + H2O + Nicotinamide adenine dinucleotide -> L 2 Aminoadipate + 2 H+ + Nicotinamide adenine dinucleotide - reduced  (cytosol)

8. 2 aminoadipate transaminase, EC 2.6.1.39
   2 Oxoadipate + L-Glutamate <-> L 2 Aminoadipate + 2-Oxoglutarate  (cytosol)
   Genes: k141_167_200 or k141_443_363 or k141_486_12

9. 5-aminopentanoate:2-oxoglutarate aminotransferase, EC 2.6.1.48
   5-Aminopentanoate + 2-Oxoglutarate <-> L-Glutamate + 5-Oxopentanoate  (cytosol)
   Genes: k141_91_360

10. Glutarate-semialdehyde:NAD+ oxidoreductase, EC 1.2.1.20
   H2O + Nicotinamide adenine dinucleotide + 5-Oxopentanoate <-> Glutarate + 2 H+ + Nicotinamide adenine dinucleotide - reduced  (cytosol)
   Genes: k141_281_37 or k141_91_361

11. Glutaryl-CoA synthetase, EC 6.2.1.6
   ATP + Coenzyme A + Glutarate -> ADP + Glutaryl-CoA mitochondria + Phosphate  (cytosol)
   Genes: k141_532_511

12. Glutaryl CoAdihydrolipoamide S succinyltransferase, EC 2.3.1.61
   S-Glutaryldihydrolipoamide + Coenzyme A <-> Dihydrolipoamide + Glutaryl-CoA mitochondria  (cytosol)
   Genes: k141_6_49 or k141_6_50

13. Glutaryl-CoA dehydrogenase (citosol), EC 1.3.8.6, 1.3.99.7
   Flavin adenine dinucleotide oxidized + Glutaryl-CoA mitochondria + H+ -> Crotonoyl-CoA + CO2 + Flavin adenine dinucleotide reduced  (cytosol)
   Genes: k141_532_24

14. Glutarate hydroxylase
   2-Oxoglutarate + Glutarate + O2 -> (S)-2-Hydroxyglutarate + CO2 + Succinate  (cytosol)
   Genes: k141_91_363

15. Cadaverine aminotranferase
   1,5-Diaminopentane + 2-Oxoglutarate -> L-Glutamate + H2O + H+ + Piperideine  (cytosol)

16. Piperideine dehydrogenase, EC 1.5.1
   2 H2O + Nicotinamide adenine dinucleotide + Piperideine -> 5-Aminopentanoate + H+ + Nicotinamide adenine dinucleotide - reduced  (cytosol)
   Genes: k141_194_65

17. D Lysine2 oxoglutarate aminotransferase
   2-Oxoglutarate + D-Lysine <-> 6-Amino-2-oxohexanoate + D-Glutamate  (cytosol)
   Genes: k141_400_14

18. D Lysinepyruvate aminotransferase
   D-Lysine + Pyruvate <-> 6-Amino-2-oxohexanoate + D-Alanine  (cytosol)
   Genes: k141_400_14

19. 2 Oxoadipatelipoamde 2 oxidoreductase decarboxylating and acceptor succinylating, EC 1.2.4.2
   2 Oxoadipate + H+ + Lipoamide -> S-Glutaryldihydrolipoamide + CO2  (cytosol)
   Genes: k141_6_49